# Degradation of flavonoids - Arthrobacter sp. 'calajunan' LS16
KEGG pathway arl00946
Organism: Arthrobacter sp. 'calajunan' LS16 (Prokaryotes > Bacteria > Actinomycetota > Arthrobacter)
Derived from the reference map by orthology, which does not show that the pathway is active here.
Only part of this genome's gene assignments is listed here.
Class: Metabolism > Biosynthesis of other secondary metabolites

## Reactions
* Daidzin => Daidzein. Daidzin + H2O <=> Daidzein + beta-D-Glucose (R13051, EC 3.2.1.21). Catalysed by beta-glucosidase: AFL94_02255.
* Genistin => Genistein. Genistin + H2O <=> Genistein + beta-D-Glucose (R13052, EC 3.2.1.21). Catalysed by beta-glucosidase: AFL94_02255.
* Isoquercitrin => Quercetin. Isoquercitrin + H2O <=> Quercetin + beta-D-Glucose (R13065, EC 3.2.1.21). Catalysed by beta-glucosidase: AFL94_02255.
* Naringenin 7-O-beta-D-glucoside => Naringenin. Naringenin 7-O-beta-D-glucoside + H2O <=> Naringenin + beta-D-Glucose (R13081, EC 3.2.1.21). Catalysed by beta-glucosidase: AFL94_02255.
